Methane metabolism in Lacticaseibacillus paracasei
Subsystem of Lactobacillus paracasei strain LC-Ikematsu (Tjmoutinho/Lactobacillus), a genome-scale metabolic model of Lacticaseibacillus paracasei. It holds 4 reactions and 8 genes.
The model file names no subsystems; reactions are grouped by the subsystem or pathway that their identifiers have in BiGG, VMH, KEGG or MetaCyc, so a group may be only a fragment of its pathway.

1. D-arabino-hex-3-ulose-6-phosphate isomerase (rxn03644_c), EC 5.3.1.27
   D-arabino-6-Phospho-hex-3-ulose <=> D-fructose-6-phosphate  (cytosol)
   Genes: 1597__SBML_DOT5SBML_DOT__peg_._2566 or 1597__SBML_DOT5SBML_DOT__peg_._2573

2. ATP:D-fructose-6-phosphate 1-phosphotransferase (rxn00545_c), EC 2.7.1.11
   ATP + D-fructose-6-phosphate <=> ADP + H+ + D-fructose-1,6-bisphosphate  (cytosol)
   Genes: 1597__SBML_DOT5SBML_DOT__peg_._1232 or 1597__SBML_DOT5SBML_DOT__peg_._2728

3. D-Fructose-1,6-bisphosphate 1-phosphohydrolase (rxn00549_c), EC 3.1.3.11
   H2O + D-fructose-1,6-bisphosphate => Phosphate + D-fructose-6-phosphate  (cytosol)
   Genes: 1597__SBML_DOT5SBML_DOT__peg_._1392 or 1597__SBML_DOT5SBML_DOT__peg_._2729

4. D-fructose-1,6-bisphosphate D-glyceraldehyde-3-phosphate-lyase (glycerone-phosphate-forming) (rxn00786_c), EC 4.1.2.13
   D-fructose-1,6-bisphosphate <=> Glycerone-phosphate + Glyceraldehyde3-phosphate  (cytosol)
   Genes: 1597__SBML_DOT5SBML_DOT__peg_._1621 or 1597__SBML_DOT5SBML_DOT__peg_._2279